# Peptidoglycan biosynthesis - Corynebacterium ulcerans BR-AD22
KEGG pathway cul00550
Organism: Corynebacterium ulcerans BR-AD22 (Prokaryotes > Bacteria > Actinomycetota > Corynebacterium)
Genes are placed on KEGG's reference pathway by orthology. The organism may not use every step.
Class: Metabolism > Glycan biosynthesis and metabolism

[Reactions]
UDP-N-acetyl-alpha-D-glucosamine => UDP-N-acetyl-3-(1-carboxyvinyl)-D-glucosamine. Phosphoenolpyruvate + UDP-N-acetyl-alpha-D-glucosamine <=> UDP-N-acetyl-3-(1-carboxyvinyl)-D-glucosamine + Orthophosphate (R00660, EC 2.5.1.7). Catalysed by UDP-N-acetylglucosamine 1-carboxyvinyltransferase: murA (CULC22_01870).
UDP-N-acetyl-3-(1-carboxyvinyl)-D-glucosamine => UDP-N-acetylmuramate. UDP-N-acetylmuramate + NAD+ <=> UDP-N-acetyl-3-(1-carboxyvinyl)-D-glucosamine + NADH + H+ (R03191, EC 1.3.1.98). Catalysed by UDP-N-acetylmuramate dehydrogenase: murB (CULC22_00302).
UDP-N-acetylmuramate => UDP-N-acetylmuramoyl-L-alanine. ATP + UDP-N-acetylmuramate + L-Alanine <=> ADP + Orthophosphate + UDP-N-acetylmuramoyl-L-alanine (R03193, EC 6.3.2.8). Catalysed by UDP-N-acetylmuramate--alanine ligase: murC (CULC22_01511).
UDP-N-acetylmuramoyl-L-alanine => UDP-N-acetylmuramoyl-L-alanyl-D-glutamate. ATP + UDP-N-acetylmuramoyl-L-alanine + D-Glutamate <=> ADP + Orthophosphate + UDP-N-acetylmuramoyl-L-alanyl-D-glutamate (R02783, EC 6.3.2.9). Catalysed by UDP-N-acetylmuramoylalanine--D-glutamate ligase: murD (CULC22_01514).
UDP-N-acetylmuramoyl-L-alanyl-gamma-D-glutamyl-L-lysine + D-Alanyl-D-alanine => UDPMurNAc(oyl-L-Ala-D-gamma-Glu-L-Lys-D-Ala-D-Ala). ATP + UDP-N-acetylmuramoyl-L-alanyl-gamma-D-glutamyl-L-lysine + D-Alanyl-D-alanine <=> ADP + Orthophosphate + UDPMurNAc(oyl-L-Ala-D-gamma-Glu-L-Lys-D-Ala-D-Ala) (R04573, EC 6.3.2.10). Catalysed by UDP-N-acetylmuramoyl-tripeptide--D-alanyl-D-alanine ligase: murF (CULC22_01516).
UDPMurNAc(oyl-L-Ala-D-gamma-Glu-L-Lys-D-Ala-D-Ala) + di-trans,poly-cis-Undecaprenyl phosphate => MurAc(oyl-L-Ala-D-gamma-Glu-L-Lys-D-Ala-D-Ala)-diphospho-undecaprenol. UDPMurNAc(oyl-L-Ala-D-gamma-Glu-L-Lys-D-Ala-D-Ala) + di-trans,poly-cis-Undecaprenyl phosphate <=> UMP + MurAc(oyl-L-Ala-D-gamma-Glu-L-Lys-D-Ala-D-Ala)-diphospho-undecaprenol (R05629, EC 2.7.8.13). Catalysed by phospho-N-acetylmuramoyl-pentapeptide-transferase: mraY (CULC22_01515).
MurAc(oyl-L-Ala-D-gamma-Glu-L-Lys-D-Ala-D-Ala)-diphospho-undecaprenol => Undecaprenyl-diphospho-N-acetylmuramoyl-(N-acetylglucosamine)-L-alanyl-gamma-D-glutamyl-L-lysyl-D-alanyl-D-alanine. MurAc(oyl-L-Ala-D-gamma-Glu-L-Lys-D-Ala-D-Ala)-diphospho-undecaprenol + UDP-N-acetyl-alpha-D-glucosamine <=> Undecaprenyl-diphospho-N-acetylmuramoyl-(N-acetylglucosamine)-L-alanyl-gamma-D-glutamyl-L-lysyl-D-alanyl-D-alanine + UDP (R05662, EC 2.4.1.227). Catalysed by UDP-N-acetylglucosamine--N-acetylmuramyl-(pentapeptide) pyrophosphoryl-undecaprenol N-acetylglucosamine transferase: murG (CULC22_01512).
Undecaprenyl-diphospho-N-acetylmuramoyl-(N-acetylglucosamine)-L-alanyl-gamma-D-glutamyl-L-lysyl-D-alanyl-D-alanine => Undecaprenyl-diphospho-N-acetylmuramoyl-(N-acetylglucosamine)-L-alanyl-D-isoglutaminyl-L-lysyl-D-alanyl-D-alanine. ATP + Undecaprenyl-diphospho-N-acetylmuramoyl-(N-acetylglucosamine)-L-alanyl-gamma-D-glutamyl-L-lysyl-D-alanyl-D-alanine + Ammonia <=> ADP + Orthophosphate + Undecaprenyl-diphospho-N-acetylmuramoyl-(N-acetylglucosamine)-L-alanyl-D-isoglutaminyl-L-lysyl-D-alanyl-D-alanine (R05030, EC 6.3.5.13). Catalysed by lipid II isoglutaminyl synthase (glutamine-hydrolysing): CULC22_00202; lipid II isoglutaminyl synthase (glutamine-hydrolysing): CULC22_00203.
UDP-N-acetylmuramoyl-L-alanyl-D-glutamate => UDP-N-acetylmuramoyl-L-alanyl-gamma-D-glutamyl-meso-2,6-diaminopimelate. ATP + UDP-N-acetylmuramoyl-L-alanyl-D-glutamate + meso-2,6-Diaminoheptanedioate <=> ADP + Orthophosphate + UDP-N-acetylmuramoyl-L-alanyl-gamma-D-glutamyl-meso-2,6-diaminopimelate (R02788, EC 6.3.2.13). Catalysed by UDP-N-acetylmuramoyl-L-alanyl-D-glutamate--2,6-diaminopimelate ligase: murE (CULC22_01517).
UDP-N-acetylmuramoyl-L-alanyl-gamma-D-glutamyl-meso-2,6-diaminopimelate + D-Alanyl-D-alanine => UDP-N-acetylmuramoyl-L-alanyl-D-glutamyl-6-carboxy-L-lysyl-D-alanyl-D-alanine. ATP + UDP-N-acetylmuramoyl-L-alanyl-gamma-D-glutamyl-meso-2,6-diaminopimelate + D-Alanyl-D-alanine <=> ADP + Orthophosphate + UDP-N-acetylmuramoyl-L-alanyl-D-glutamyl-6-carboxy-L-lysyl-D-alanyl-D-alanine (R04617, EC 6.3.2.10). Catalysed by UDP-N-acetylmuramoyl-tripeptide--D-alanyl-D-alanine ligase: murF.
UDP-N-acetylmuramoyl-L-alanyl-D-glutamyl-6-carboxy-L-lysyl-D-alanyl-D-alanine + di-trans,poly-cis-Undecaprenyl phosphate => Undecaprenyl-diphospho-N-acetylmuramoyl-L-alanyl-D-glutamyl-meso-2,6-diaminopimeloyl-D-alanyl-D-alanine. UDP-N-acetylmuramoyl-L-alanyl-D-glutamyl-6-carboxy-L-lysyl-D-alanyl-D-alanine + di-trans,poly-cis-Undecaprenyl phosphate <=> UMP + Undecaprenyl-diphospho-N-acetylmuramoyl-L-alanyl-D-glutamyl-meso-2,6-diaminopimeloyl-D-alanyl-D-alanine (R05630, EC 2.7.8.13). Catalysed by phospho-N-acetylmuramoyl-pentapeptide-transferase: mraY.
Undecaprenyl-diphospho-N-acetylmuramoyl-L-alanyl-D-glutamyl-meso-2,6-diaminopimeloyl-D-alanyl-D-alanine => Undecaprenyl-diphospho-N-acetylmuramoyl-(N-acetylglucosamine)-L-alanyl-D-glutamyl-meso-2,6-diaminopimeloyl-D-alanyl-D-alanine. Undecaprenyl-diphospho-N-acetylmuramoyl-L-alanyl-D-glutamyl-meso-2,6-diaminopimeloyl-D-alanyl-D-alanine + UDP-N-acetyl-alpha-D-glucosamine <=> Undecaprenyl-diphospho-N-acetylmuramoyl-(N-acetylglucosamine)-L-alanyl-D-glutamyl-meso-2,6-diaminopimeloyl-D-alanyl-D-alanine + UDP (R05032, EC 2.4.1.227). Catalysed by UDP-N-acetylglucosamine--N-acetylmuramyl-(pentapeptide) pyrophosphoryl-undecaprenol N-acetylglucosamine transferase: murG.
UDP-N-acetyl-3-(1-carboxyvinyl)-D-glucosamine => UDP-N-acetylmuramate. UDP-N-acetylmuramate + NADP+ <=> UDP-N-acetyl-3-(1-carboxyvinyl)-D-glucosamine + NADPH + H+ (R03192, EC 1.3.1.98). Catalysed by UDP-N-acetylmuramate dehydrogenase: murB.
D-Alanine <=> D-Alanyl-D-alanine. ATP + 2 D-Alanine <=> ADP + Orthophosphate + D-Alanyl-D-alanine (R01150, EC 6.3.2.4). Catalysed by D-alanine-D-alanine ligase: ddlA (CULC22_00984).
trans,trans-Farnesyl diphosphate => di-trans,poly-cis-Undecaprenyl diphosphate. trans,trans-Farnesyl diphosphate + 8 Isopentenyl diphosphate <=> di-trans,poly-cis-Undecaprenyl diphosphate + 8 Diphosphate (R06447, EC 2.5.1.31). Catalysed by undecaprenyl diphosphate synthase: CULC22_01621.
di-trans,poly-cis-Undecaprenyl diphosphate => di-trans,poly-cis-Undecaprenyl phosphate. di-trans,poly-cis-Undecaprenyl diphosphate + H2O <=> di-trans,poly-cis-Undecaprenyl phosphate + Orthophosphate (R05627, EC 3.6.1.27). Catalysed by undecaprenyl-diphosphatase: bacA (CULC22_01125).

[Other genes on the map]
rodA (CULC22_00047): cell division protein [K03588; EC 2.4.99.28]
ftsW (CULC22_01513): cell division protein [K03588; EC 2.4.99.28]
ftsI (CULC22_01518): penicillin-binding protein [K03587; EC 3.4.16.4]
pbpA (CULC22_00046): penicillin-binding protein [K05364]
dacA (CULC22_00518): D-alanyl-D-alanine carboxypeptidase [K07258; EC 3.4.16.4]
CULC22_02026: D-alanyl-D-alanine carboxypeptidase [K07259; EC 3.4.16.4, 3.4.21.-]
